iMO1056 (opencobra/cobratoolbox): demand
Organism: Pseudomonas aeruginosa PAO1
18 reactions.

- Man(2NAc3N)(3,-CH3C=NH)A-(beta1,4)-Man(2NAc3NAc)A-(beta1,3)-Fuc2NAc-PP-Undecaprenyl => Undecaprenyl diphosphate in the cytosol. demand_Man(2NAc3N)(3,-CH3C=NH)A-(beta1,4)-Man(2NAc3NAc)A-(beta1,3)-Fuc2NAc-PP-Undecaprenyl, no gene assigned. Closed in the default model.
- Rha-(a1,2)-Rha-(a1,3)-Rha-(a1,3)-Rha-(a1,3)-N-acetylglucosamine pyrophosphorylundecaprenol => Undecaprenyl diphosphate in the cytosol. demand_Rha-(a1,2)-Rha-(a1,3)-Rha-(a1,3)-Rha-(a1,3)-N-acetylglucosamine pyrophosphorylundecaprenol, no gene assigned. Closed in the default model.
Boundary reactions, cytosol, closed by default: 5-Methyltetrahydrofolate; cardiolipin; FAD; Nicotinamide adenine dinucleotide - reduced; Pseudomonas aeruginosa LPS core + KDO2-lipidA; phosphatidylethanolamine; Peptidoglycan subunit of Escherichia coli; phosphatidylglycerol; Protoheme; phosphatidylserine; Putrescine; Spermidine; Succinyl-CoA; Acetylated Alginate; L-rhamnosyl-Lrhamnosyl-3-hydroxydecanoyl-3-hydroxydecanoate; pyocyanin.